KBase model GCF_000190555.1: Folate biosynthesis
Organism: Deinococcus proteolyticus MRP
15 reactions and 12 genes.
The model file names no subsystems; reactions are grouped by the subsystem or pathway that their identifiers have in BiGG, VMH, KEGG or MetaCyc, so a group may be only a fragment of its pathway.

1. 5,6,7,8-tetrahydrobiopterin:NAD+ oxidoreductase (rxn01313_c0), EC 1.5.1.34, 1.6.99.7
   NADH + H+ + Dihydrobiopterin ⇌ NAD + Tetrahydrobiopterin  (cytosol)
   Genes: IO79_RS09815

2. 5,6,7,8-tetrahydrobiopterin:NADP+ oxidoreductase (rxn01314_c0), EC 1.5.1.34
   NADPH + H+ + Dihydrobiopterin ⇌ NADP + Tetrahydrobiopterin  (cytosol)
   Genes: IO79_RS09815

3. chorismate:L-glutamine aminotransferase (rxn01257_c0), EC 2.6.1.85
   L-Glutamine + Chorismate ⇌ L-Glutamate + ADC  (cytosol)
   Genes: IO79_RS01520 or IO79_RS10620 or IO79_RS01520

4. 7,8-dihydropteroate:L-glutamate ligase (ADP-forming) (rxn01603_c0), EC 6.3.2.12, 6.3.2.17
   ATP + L-Glutamate + Dihydropteroate → ADP + Phosphate + H+ + Dihydrofolate  (cytosol)
   Genes: IO79_RS09460 and IO79_RS00495

5. Tetrahydrofolate:L-glutamate gamma-ligase (ADP-forming) (rxn00689_c0), EC 6.3.2.17
   ATP + L-Glutamate + Tetrahydrofolate → ADP + Phosphate + H+ + THF-L-glutamate  (cytosol)
   Genes: IO79_RS09460 and IO79_RS00495

6. 4-amino-4-deoxychorismate pyruvate-lyase (rxn03841_c0), EC 4.1.3.38
   ADC → Pyruvate + H+ + ABEE  (cytosol)
   Genes: IO79_RS01515

7. 2-amino-4-hydroxy-6-hydroxymethyl-7,8-dihydropteridine-diphosphate:4-aminobenzoate 2-amino-4-hydroxydihydropteridine-6-methenyltransferase (rxn02201_c0), EC 2.5.1.15
   ABEE + 2-Amino-4-hydroxy-6-hydroxymethyl-7-8-dihydropteridinediphosphate → PPi + H+ + Dihydropteroate  (cytosol)
   Genes: IO79_RS09540

8. 2-amino-4-hydroxy-6-hydroxymethyl-7,8-dihydropteridine:4-aminobenzoate 2-amino-4-hydroxydihydropteridine-6-methenyltransferase (rxn02200_c0), EC 2.5.1.15
   ABEE + 6-hydroxymethyl dihydropterin ⇌ H2O + Dihydropteroate  (cytosol)
   Genes: IO79_RS09540

9. GTP 8,9-hydrolase (rxn00302_c0), EC 3.5.4.16
   H2O + GTP → Formamidopyrimidine nucleoside triphosphate  (cytosol)
   Genes: IO79_RS00355

10. formamidopyrimidine nucleoside triphosphate amidohydrolase (rxn03419_c0), EC 3.5.4.16
   H2O + Formamidopyrimidine nucleoside triphosphate ⇌ Formate + H+ + 2,5-Diaminopyrimidine nucleoside triphosphate  (cytosol)
   Genes: IO79_RS00355

11. 2,5-Diaminopyrimidine nucleoside triphosphate mutase (rxn03421_c0), EC 3.5.4.16
   2,5-Diaminopyrimidine nucleoside triphosphate ⇌ 2,5-Diamino-6-(5'-triphosphoryl-3',4'-trihydroxy-2'-oxopentyl)- amino-4-oxopyrimidine  (cytosol)
   Genes: IO79_RS00355

12. 2-Amino-4-hydroxy-6-(erythro-1,2,3-trihydroxypropyl) dihydropteridine triphosphate hydrolase (rxn03174_c0), EC 3.5.4.16
   2,5-Diamino-6-(5'-triphosphoryl-3',4'-trihydroxy-2'-oxopentyl)- amino-4-oxopyrimidine → H2O + 7,8-Dihydroneopterin 3'-triphosphate  (cytosol)
   Genes: IO79_RS00355

13. 2-Amino-4-hydroxy-6-(erythro-1,2,3-trihydroxypropyl) dihydropteridine triphosphate phosphohydrolase (alkaline optimum) (rxn03167_c0), EC 3.1.3.1
   3 H2O + 7,8-Dihydroneopterin 3'-triphosphate → 3 Phosphate + 3 H+ + Dihydroneopterin  (cytosol)
   Genes: IO79_RS11100 and IO79_RS02880

14. 2-amino-4-hydroxy-6-(D-erythro-1,2,3-trihydroxypropyl)-7,8-dihydropteridine glycolaldehyde-lyase (rxn02504_c0), EC 4.1.2.25
   Dihydroneopterin ⇌ Glycolaldehyde + 6-hydroxymethyl dihydropterin  (cytosol)
   Genes: IO79_RS09535

15. ATP:2-amino-4-hydroxy-6-hydroxymethyl-7,8-dihydropteridine 6'-pyrophosphotransferase (rxn02503_c0), EC 2.7.6.3
   ATP + 6-hydroxymethyl dihydropterin ⇌ AMP + H+ + 2-Amino-4-hydroxy-6-hydroxymethyl-7-8-dihydropteridinediphosphate  (cytosol)
   Genes: IO79_RS09530